One subsystem of 997873.77 (emmamglass/PATHGENN), a genome-scale metabolic model of Bacteroides caccae CL03T12C61: 3 reactions and 2 genes.
The model file names no subsystems; reactions are grouped by the subsystem or pathway that their identifiers have in BiGG, VMH, KEGG or MetaCyc, so a group may be only a fragment of its pathway.
Identifiers like bvu:BVU_1966 are KEGG genes, often of other species, which seem to stand in for this genome's matching genes.

reaction | equation | compartment | EC | gene rule | PMID
rxn11894 | 9-cis-Retinol + NADP <=> 9-cis-Retinal + NADPH + H+ | cytosol | 1.1.1.- | bvu:BVU_1966 | -
Retinol: Nadp+ Oxidoreductase | Retinol + NADP <=> Retinal + NADPH + H+ | cytosol | 1.1.1.-, 1.1.1.300 | bvu:BVU_1966 | -
Retinol Dehydrogenase | NAD + Retinol <=> NADH + H+ + Retinal | cytosol | 1.1.1.1, 1.1.1.105 | bfr:BF1290 | -

Genes: bvu:BVU_1966, bfr:BF1290

Subsystem: Retinol metabolism